One subsystem of B_fragilis_enterotoxigenic (behzadk/ParaGEM), a genome-scale metabolic model of an organism or community that the file does not name: 4 reactions and 2 genes.
The model file names no subsystems; reactions are grouped by the subsystem or pathway that their identifiers have in BiGG, VMH, KEGG or MetaCyc, so a group may be only a fragment of its pathway.

reaction | equation | compartment | EC | gene rule | PMID
4 amino 5 hydroxymethyl 2 methylpyrimidine synthetase | 5-amino-1-(5-phospho-D-ribosyl)imidazole + H2O → 4-Amino-5-hydroxymethyl-2-methylpyrimidine + Glycolaldehyde + 0.5 O2 + Phosphate | cytosol | - | ATCC43860_00793 | -
Uroporphyrinogen methyltransferase | 2 S-Adenosyl-L-methionine + Uroporphyrinogen III → 2 S-Adenosyl-L-homocysteine + 2 H+ + Dihydrosirohydrochlorin | cytosol | 2.1.1.107 | ATCC43860_04099 | -
Sirohydrochlorin dehydrogenase  NAD | Nicotinamide adenine dinucleotide + Dihydrosirohydrochlorin → H+ + Nicotinamide adenine dinucleotide - reduced + Sirohydrochlorin | cytosol | 1.3.1.76 | - | -
Sirohydrochlorin ferrochetalase | Fe2+ + Sirohydrochlorin → 2 H+ + Siroheme | cytosol | 4.99.1.4 | - | -

Genes: ATCC43860_00793, ATCC43860_04099

Subsystem: Coenzymes and prosthetic groups